methanol oxidation to carbon dioxide in an organism or community that the file does not name
Subsystem of metacyc_16_0_correct_with_REVERSE (sthiele/pyasp), a genome-scale metabolic model of an organism or community that the file does not name. It holds 3 reactions.
The model file names no subsystems; reactions are grouped by the subsystem or pathway that their identifiers have in BiGG, VMH, KEGG or MetaCyc, so a group may be only a fragment of its pathway.

1. RXN1G-129
   S-formylmycothiol: C18H30N2O13S + H2O: H2O → H+: H + mycothiol: C17H30N2O12S + formate: CHO2  (CCO-CYTOSOL)

2. RXN-6581
   formaldehyde: CH2O + mycothiol: C17H30N2O12S → S-hydroxymethylmycothiol: C18H32N2O13S  (CCO-CYTOSOL)

3. FDH-H (RXN0-3281)
   formate: CHO2 + an oxidized electron acceptor: + H+: H → CO2: CO2 + a reduced electron acceptor:  (CCO-CYTOSOL)